One subsystem of Path2Models BMID000000141323, a genome-scale metabolic model of Streptococcus pasteurianus (strain ATCC 43144 / JCM 5346 / CDC 1723-81): 2 reactions and 3 genes.
The model assigns no subsystems; reactions are grouped by the KEGG pathway of their KEGG reaction, so a group may be only a fragment of its pathway. Arrows are two-way because the pipeline did not curate directions.

1. ATP:D-glucose 6-phosphotransferase, EC 2.7.1.1, 2.7.1.2
   H(+) + beta-D-glucose 6-phosphate(2-) + ADP <-> ATP + D-glucopyranose  (intracellular)
   Genes: SGPB_0467
   KEGG R00299

2. FMNH2:NADP+ oxidoreductase, EC 1.5.1.-, 1.5.1.29, 1.5.1.38, 1.5.1.39
   2 H(+) + flavin mononucleotide + NADPH <-> FMNH2 + NADP(+)  (intracellular)
   Genes: MetaCyc_GJYA_235_MONOMER or MetaCyc_GJYA_1823_MONOMER
   KEGG R05706

Subsystem: Butirosin and neomycin biosynthesis